Phosphonate and phosphate metabolism in an organism or community that the file does not name
Subsystem of GCF_009874055.1 (pascalaldo/bigg_models_data), a genome-scale metabolic model of an organism or community that the file does not name. It holds 3 reactions and 4 genes.
The model file names no subsystems; reactions are grouped by the subsystem or pathway that their identifiers have in BiGG, VMH, KEGG or MetaCyc, so a group may be only a fragment of its pathway.

reaction | equation | compartment | EC | gene rule | PMID
PHHL2 | Phosphonoacetaldehyde + H2O + H+ + NAD+ -> NADH + Phosphonoacetate | cytosol | - | CLOINNGCF_009874055_21055 | -
PHHL | H2O + Phosphonoacetate <-> Acetate + 3 H+ + Phosphate | cytosol | - | - | -
PHNO | H2O + NAD+ + Phosphonate <-> 3 H+ + NADH + Phosphate | cytosol | - | CLOINNGCF_009874055_05680 or CLOINNGCF_009874055_05690 or CLOINNGCF_009874055_05695 | -